SRR9206167.asm1 (Gibbons-Lab/2021_microbiome_course_data): Fatty acid activation
Organism: an organism or community that the file does not name
5 reactions and 5 genes.
The model file names no subsystems; reactions are grouped by the subsystem or pathway that their identifiers have in BiGG, VMH, KEGG or MetaCyc, so a group may be only a fragment of its pathway.

1. Fatty acid  CoA ligase  hexadecanoate, EC 6.2.1.3
   ATP + CoA + Hexadecanoate (n-C16:0) → AMP + Palmitoyl-CoA (n-C16:0CoA) + Diphosphate  (cytosol)
   Genes: k141_2_93 or k141_31_28 or k141_47_32 or k141_53_121 or k141_57_73
   Rhea 30751, 30752; KEGG R01280; MetaNetX MNXR99153

2. Fatty acid  CoA ligase  hexadecenoate
   ATP + CoA + Hexadecenoate (n-C16:1) → AMP + Hexadecenoyl-CoA (n-C16:1CoA) + Diphosphate  (cytosol)
   Genes: k141_2_93 or k141_31_28 or k141_47_32 or k141_53_121 or k141_57_73
   MetaNetX MNXR99156

3. Fatty acid  CoA ligase  octadecanoate, EC 6.2.1.3
   ATP + CoA + Octadecanoate (n-C18:0) → AMP + Diphosphate + Stearoyl-CoA (n-C18:0CoA)  (cytosol)
   Genes: k141_31_28 or k141_47_32 or k141_53_121 or k141_57_73
   Rhea 33615, 33616; MetaNetX MNXR99164

4. Fatty acid  CoA ligase  octadecenoate
   ATP + CoA + Octadecenoate (n-C18:1) → AMP + Octadecenoyl-CoA (n-C18:1CoA) + Diphosphate  (cytosol)
   Genes: k141_2_93 or k141_31_28 or k141_47_32 or k141_53_121 or k141_57_73
   MetaNetX MNXR99168

5. Fatty-acid--CoA ligase (octanoate), EC 6.2.1.3
   ATP + CoA + Octanoate (n-C8:0) → AMP + Octanoyl-CoA (n-C8:0CoA) + Diphosphate  (cytosol)
   Genes: k141_31_28 or k141_53_121 or k141_57_73
   Rhea 33631, 33632; MetaNetX MNXR99205